SRR9220134.asm1 (Gibbons-Lab/2021_microbiome_course_data): Propanoate metabolism
Organism: an organism or community that the file does not name
6 reactions and 4 genes.
The model file names no subsystems; reactions are grouped by the subsystem or pathway that their identifiers have in BiGG, VMH, KEGG or MetaCyc, so a group may be only a fragment of its pathway.

1. Acetyl-CoA synthase (propionate) (ACS2), EC 6.2.1.17
   ATP + Coenzyme A + Propionate (n-C3:0) → AMP + Propanoyl-CoA + Diphosphate  (cytosol)
   Genes: k141_14_74 or k141_31_135

2. PACPT_1
   Coenzyme A + Propionyladenylate ⇌ AMP + Propanoyl-CoA  (cytosol)
   Genes: k141_31_135

3. Propionyl-CoA carboxylase (PPCOAC), EC 6.4.1.3
   ATP + Bicarbonate + Propanoyl-CoA → ADP + H+ + (S)-Methylmalonyl-CoA + Phosphate  (cytosol)
   Genes: k141_110_131

4. PPNDH2
   Flavin adenine dinucleotide oxidized + Propanoyl-CoA ⇌ Flavin adenine dinucleotide reduced + Propenoyl-CoA  (cytosol)
   Genes: k141_114_12

5. APAT_1
   ATP + Propionate (n-C3:0) ⇌ Propionyladenylate + Diphosphate  (cytosol)
   Genes: k141_31_135

6. (S)-Methylmalonate semialdehyde:NAD+ oxidoreductase (CoA-propanoylating) (MMTSAO), EC 1.2.1.27
   Coenzyme A + (S)-Methylmalonate semialdehyde + Nicotinamide adenine dinucleotide → CO2 + Nicotinamide adenine dinucleotide - reduced + Propanoyl-CoA  (cytosol)
   Genes: k141_114_12

Genes: k141_14_74, k141_31_135, k141_114_12, k141_110_131